Aminobenzoate degradation in Escherichia coli 96 0428
Subsystem of AGORA2 Escherichia coli 96 0428, a genome-scale metabolic model of Escherichia coli 96 0428, version 2.01. It holds 4 reactions and 7 genes.

- 4-hydroxybenzoate + H+ <=> CO2 + Phenol in the cytosol. 4 hydroxybenzoate carboxy lyase phenol forming, encoded by BE38_RS00530. MetaNetX MNXR7063.
- 4-nitrophenyl phosphate(2-) + H2O => H+ + phosphate + 4-Hydroxynitrobenzene, p-Nitrophenol in the cytosol. 4-Nitrophenyl phosphate phosphohydrolase (EC 3.1.3.1, 3.1.3.2, 3.1.3.41), encoded by (WP_001301493.1 or BE38_RS21155) or (WP_000985542.1 or WP_000114286.1). MetaNetX MNXR6332.
- anthranilate + ATP <=> N-Adenylylanthranilate + Diphosphate in the cytosol. ATP:anthranilate N-adenylyltransferase, encoded by BE38_RS22350.
- Benzamide + H2O => benzoate + Ammonium in the cytosol. Acylamide aminohydrolase (EC 3.5.1.4), encoded by BE38_RS21945. MetaNetX MNXR93869.

Genes: BE38_RS00530, WP_001301493.1, BE38_RS21155, WP_000985542.1, WP_000114286.1, BE38_RS22350, BE38_RS21945